387090.0 (lanl/friendlyNets): ubiquinol-8 biosynthesis (eukaryotic)
Organism: Phocaeicola coprophilus
3 reactions.
The model file names no subsystems; reactions are grouped by the subsystem or pathway that their identifiers have in BiGG, VMH, KEGG or MetaCyc, so a group may be only a fragment of its pathway.

1. RXN-9277, EC 1.14.13.-
   NADPH + O2 + H+ + 3-Octaprenyl-4-hydroxybenzoate => 3,4-dihydroxy-5-all-trans-octaprenylbenzoate + H2O + NADP  (cytosol)

2. 3-octaprenyl-4,5-dihydroxybenzoate methyltransferase, EC 2.1.1.114
   S-Adenosyl-L-methionine + 3,4-dihydroxy-5-all-trans-octaprenylbenzoate => S-Adenosyl-homocysteine + H+ + 3-(3,7,11,15,19,23-octamethyltetracosa-2,6,10,14,18,22-hexaenyl) -4-hydroxy-5-methoxy-benzoic acid  (cytosol)

3. RXN-9283, EC 4.1.1.-
   3-(3,7,11,15,19,23-octamethyltetracosa-2,6,10,14,18,22-hexaenyl) -4-hydroxy-5-methoxy-benzoic acid + H+ => CO2 + 2-Octaprenyl-6-methoxyphenol  (cytosol)